Lactobacillus crispatus strain JCM 5810 (Tjmoutinho/Lactobacillus): Transport
Organism: Lactobacillus crispatus
96 reactions and 66 genes.
The model file names no subsystems; reactions are grouped by the subsystem or pathway that their identifiers have in BiGG, VMH, KEGG or MetaCyc, so a group may be only a fragment of its pathway.

reaction | equation | compartment | EC | gene rule | PMID
hydrogenase (ubiquinone-8: 2 protons) | 2 H+ [cytosol] + H2 [cytosol] + Ubiquinone-8 [cytosol] → 2 H+ [extracellular] + Ubiquinol-8 [cytosol] | several | 1.18.99.1 | 47770__SBML_DOT%SBML_DOT__peg_._1571 | -
L-methionine R-oxide transport via ABC system | H2O [cytosol] + ATP [cytosol] + L-methionine R-oxide [extracellular] → ADP [cytosol] + Phosphate [cytosol] + H+ [cytosol] + L-methionine R-oxide [cytosol] | several | - | (47770__SBML_DOT%SBML_DOT__peg_._1444 or 47770__SBML_DOT%SBML_DOT__peg_._871) and 47770__SBML_DOT%SBML_DOT__peg_._873 | -
Lead (Pb+2) ABC transporter | H2O [cytosol] + ATP [cytosol] + Pb [cytosol] → ADP [cytosol] + Phosphate [cytosol] + H+ [cytosol] + Pb [extracellular] | several | - | 47770__SBML_DOT%SBML_DOT__peg_._1136 or 47770__SBML_DOT%SBML_DOT__peg_._1674 | -
glycine transport in/out via proton symport | Glycine [extracellular] + H+ [extracellular] ⇌ Glycine [cytosol] + H+ [cytosol] | several | 2.A.3.1.- | 47770__SBML_DOT%SBML_DOT__peg_._1745 or 47770__SBML_DOT%SBML_DOT__peg_._373 | -
oligopeptide-transporting ATPase | H2O [cytosol] + ATP [cytosol] + L-alanylglycine [extracellular] → ADP [cytosol] + Phosphate [cytosol] + H+ [cytosol] + L-alanylglycine [cytosol] | several | 3.6.3.23, 3.A.1.5.- | (47770__SBML_DOT%SBML_DOT__peg_._1237 or 47770__SBML_DOT%SBML_DOT__peg_._129) or (47770__SBML_DOT%SBML_DOT__peg_._1235 or 47770__SBML_DOT%SBML_DOT__peg_._127) or (47770__SBML_DOT%SBML_DOT__peg_._1238 or 47770__SBML_DOT%SBML_DOT__peg_._128) or (47770__SBML_DOT%SBML_DOT__peg_._1207 or 47770__SBML_DOT%SBML_DOT__peg_._123 or 47770__SBML_DOT%SBML_DOT__peg_._1234 or 47770__SBML_DOT%SBML_DOT__peg_._124 or 47770__SBML_DOT%SBML_DOT__peg_._1439 or 47770__SBML_DOT%SBML_DOT__peg_._1607 or 47770__SBML_DOT%SBML_DOT__peg_._2005 or 47770__SBML_DOT%SBML_DOT__peg_._425) | -
Dipeptide transport via ABC system (ala-thr) | H2O [cytosol] + ATP [cytosol] + ala-L-Thr-L [extracellular] → ADP [cytosol] + Phosphate [cytosol] + H+ [cytosol] + ala-L-Thr-L [cytosol] | several | 3.A.1.5.- | (47770__SBML_DOT%SBML_DOT__peg_._1237 or 47770__SBML_DOT%SBML_DOT__peg_._129) or (47770__SBML_DOT%SBML_DOT__peg_._1235 or 47770__SBML_DOT%SBML_DOT__peg_._127) or (47770__SBML_DOT%SBML_DOT__peg_._1238 or 47770__SBML_DOT%SBML_DOT__peg_._128) or (47770__SBML_DOT%SBML_DOT__peg_._1207 or 47770__SBML_DOT%SBML_DOT__peg_._123 or 47770__SBML_DOT%SBML_DOT__peg_._1234 or 47770__SBML_DOT%SBML_DOT__peg_._124 or 47770__SBML_DOT%SBML_DOT__peg_._1439 or 47770__SBML_DOT%SBML_DOT__peg_._1607 or 47770__SBML_DOT%SBML_DOT__peg_._2005 or 47770__SBML_DOT%SBML_DOT__peg_._425) | -
Dipeptide transport via ABC system (ala-glu) | H2O [cytosol] + ATP [cytosol] + ala-L-glu-L [extracellular] → ADP [cytosol] + Phosphate [cytosol] + H+ [cytosol] + ala-L-glu-L [cytosol] | several | 3.A.1.5.- | (47770__SBML_DOT%SBML_DOT__peg_._1237 or 47770__SBML_DOT%SBML_DOT__peg_._129) or (47770__SBML_DOT%SBML_DOT__peg_._1235 or 47770__SBML_DOT%SBML_DOT__peg_._127) or (47770__SBML_DOT%SBML_DOT__peg_._1238 or 47770__SBML_DOT%SBML_DOT__peg_._128) or (47770__SBML_DOT%SBML_DOT__peg_._1207 or 47770__SBML_DOT%SBML_DOT__peg_._123 or 47770__SBML_DOT%SBML_DOT__peg_._1234 or 47770__SBML_DOT%SBML_DOT__peg_._124 or 47770__SBML_DOT%SBML_DOT__peg_._1439 or 47770__SBML_DOT%SBML_DOT__peg_._1607 or 47770__SBML_DOT%SBML_DOT__peg_._2005 or 47770__SBML_DOT%SBML_DOT__peg_._425) | -
salicin transport via PEP:Pyr PTS | Phosphoenolpyruvate [cytosol] + Salicin [extracellular] ⇌ Pyruvate [cytosol] + Salicin-6P [cytosol] | several | - | 47770__SBML_DOT%SBML_DOT__peg_._550 and 47770__SBML_DOT%SBML_DOT__peg_._628 and 47770__SBML_DOT%SBML_DOT__peg_._628 and 47770__SBML_DOT%SBML_DOT__peg_._628 | -
D-glucosamine transport via PEP:Pyr PTS | Phosphoenolpyruvate [cytosol] + GLUM [extracellular] ⇌ Pyruvate [cytosol] + D-Glucosamine phosphate [cytosol] | several | - | 47770__SBML_DOT%SBML_DOT__peg_._550 | -
D-fructose transport via PEP:Pyr PTS | Phosphoenolpyruvate [cytosol] + D-Fructose [extracellular] ⇌ Pyruvate [cytosol] + D-fructose-1-phosphate [cytosol] | several | - | 47770__SBML_DOT%SBML_DOT__peg_._1862 and 47770__SBML_DOT%SBML_DOT__peg_._1862 and 47770__SBML_DOT%SBML_DOT__peg_._1862 and 47770__SBML_DOT%SBML_DOT__peg_._550 | -
mannitol transport via PEP:Pyr PTS | Phosphoenolpyruvate [cytosol] + D-Mannitol [extracellular] ⇌ Pyruvate [cytosol] + D-mannitol-1-phosphate [cytosol] | several | - | 47770__SBML_DOT%SBML_DOT__peg_._550 | -
maltose transport via PEP:Pyr PTS | Phosphoenolpyruvate [cytosol] + Maltose [extracellular] ⇌ Pyruvate [cytosol] + maltose-6-phosphate [cytosol] | several | - | 47770__SBML_DOT%SBML_DOT__peg_._550 | -
sucrose transport via PEP:Pyr PTS | Phosphoenolpyruvate [cytosol] + Sucrose [extracellular] ⇌ Pyruvate [cytosol] + 6-Phosphosucrose [cytosol] | several | - | 47770__SBML_DOT%SBML_DOT__peg_._321 and 47770__SBML_DOT%SBML_DOT__peg_._321 and 47770__SBML_DOT%SBML_DOT__peg_._550 | -
Galactitol transport via PEP:Pyr PTS | Phosphoenolpyruvate [cytosol] + Dulcose [extracellular] ⇌ Pyruvate [cytosol] + Galactitol 1-phosphate [cytosol] | several | - | 47770__SBML_DOT%SBML_DOT__peg_._550 | -
N-Acetyl-D-glucosamine transport via PEP:Pyr PTS | Phosphoenolpyruvate [cytosol] + N-Acetyl-D-glucosamine [extracellular] ⇌ Pyruvate [cytosol] + N-Acetyl-D-glucosamine 6-phosphate [cytosol] | several | - | 47770__SBML_DOT%SBML_DOT__peg_._550 | -
arbutin transport via PEP:Pyr PTS | Phosphoenolpyruvate [cytosol] + Ursin [extracellular] ⇌ Pyruvate [cytosol] + Arbutin-6P [cytosol] | several | - | 47770__SBML_DOT%SBML_DOT__peg_._550 and 47770__SBML_DOT%SBML_DOT__peg_._628 and 47770__SBML_DOT%SBML_DOT__peg_._628 and 47770__SBML_DOT%SBML_DOT__peg_._628 | -
D-sorbitol transport via PEP:Pyr PTS | Phosphoenolpyruvate [cytosol] + Sorbitol [extracellular] ⇌ Pyruvate [cytosol] + Sorbitol 6-phosphate [cytosol] | several | - | 47770__SBML_DOT%SBML_DOT__peg_._550 | -
D-mannose transport via PEP:Pyr PTS | Phosphoenolpyruvate [cytosol] + D-Mannose [extracellular] ⇌ Pyruvate [cytosol] + D-mannose-6-phosphate [cytosol] | several | - | (47770__SBML_DOT%SBML_DOT__peg_._369 or 47770__SBML_DOT%SBML_DOT__peg_._380) or ((47770__SBML_DOT%SBML_DOT__peg_._367 or 47770__SBML_DOT%SBML_DOT__peg_._378) and (47770__SBML_DOT%SBML_DOT__peg_._368 or 47770__SBML_DOT%SBML_DOT__peg_._379) and 47770__SBML_DOT%SBML_DOT__peg_._367 and 47770__SBML_DOT%SBML_DOT__peg_._550) | -
D-glucose transport via PEP:Pyr PTS | D-Glucose [extracellular] + Phosphoenolpyruvate [cytosol] ⇌ Pyruvate [cytosol] + D-glucose-6-phosphate [cytosol] | several | - | 47770__SBML_DOT%SBML_DOT__peg_._550 | -
trehalose transport via PEP:Pyr PTS | Phosphoenolpyruvate [cytosol] + TRHL [extracellular] ⇌ Pyruvate [cytosol] + Trehalose 6-phosphate [cytosol] | several | - | 47770__SBML_DOT%SBML_DOT__peg_._550 | -
cellobiose transport via PEP:Pyr PTS | Phosphoenolpyruvate [cytosol] + CELB [extracellular] ⇌ Pyruvate [cytosol] + cellobiose 6-phoshate [cytosol] | several | - | (47770__SBML_DOT%SBML_DOT__peg_._1340 or 47770__SBML_DOT%SBML_DOT__peg_._1345 or 47770__SBML_DOT%SBML_DOT__peg_._1403 or 47770__SBML_DOT%SBML_DOT__peg_._406 or 47770__SBML_DOT%SBML_DOT__peg_._407 or 47770__SBML_DOT%SBML_DOT__peg_._527 or 47770__SBML_DOT%SBML_DOT__peg_._709 or 47770__SBML_DOT%SBML_DOT__peg_._800 or 47770__SBML_DOT%SBML_DOT__peg_._804) or (47770__SBML_DOT%SBML_DOT__peg_._1343 or 47770__SBML_DOT%SBML_DOT__peg_._797) | -
Cadmium-translocating P-type ATPase | H2O [cytosol] + ATP [cytosol] + Cd2+ [cytosol] → ADP [cytosol] + Phosphate [cytosol] + H+ [cytosol] + Cd2+ [extracellular] | several | 3.6.3.3, 3.6.3.46, 3.A.3.-.- | 47770__SBML_DOT%SBML_DOT__peg_._1136 or 47770__SBML_DOT%SBML_DOT__peg_._1674 | -
ATP phosphohydrolase (glycerol-3-phosphate-importing) | H2O [cytosol] + ATP [cytosol] + Glycerol-3-phosphate [extracellular] → ADP [cytosol] + Phosphate [cytosol] + H+ [cytosol] + Glycerol-3-phosphate [cytosol] | several | 3.6.3.20, 7.6.2.j | 47770__SBML_DOT%SBML_DOT__peg_._2024 or 47770__SBML_DOT%SBML_DOT__peg_._2026 | -
H2Ot5 | H2O [cytosol] → H2O [extracellular] | several | - | - | -
oligopeptide-transporting ATPase | H2O [cytosol] + ATP [cytosol] + Cys-Gly [extracellular] → ADP [cytosol] + Phosphate [cytosol] + H+ [cytosol] + Cys-Gly [cytosol] | several | 3.6.3.23, 3.A.1.5.- | (47770__SBML_DOT%SBML_DOT__peg_._1237 or 47770__SBML_DOT%SBML_DOT__peg_._129) or (47770__SBML_DOT%SBML_DOT__peg_._1235 or 47770__SBML_DOT%SBML_DOT__peg_._127) or (47770__SBML_DOT%SBML_DOT__peg_._1238 or 47770__SBML_DOT%SBML_DOT__peg_._128) or (47770__SBML_DOT%SBML_DOT__peg_._1207 or 47770__SBML_DOT%SBML_DOT__peg_._123 or 47770__SBML_DOT%SBML_DOT__peg_._1234 or 47770__SBML_DOT%SBML_DOT__peg_._124 or 47770__SBML_DOT%SBML_DOT__peg_._1439 or 47770__SBML_DOT%SBML_DOT__peg_._1607 or 47770__SBML_DOT%SBML_DOT__peg_._2005 or 47770__SBML_DOT%SBML_DOT__peg_._425) | -
oligopeptide-transporting ATPase | H2O [cytosol] + ATP [cytosol] + Gly-Met [extracellular] → ADP [cytosol] + Phosphate [cytosol] + H+ [cytosol] + Gly-Met [cytosol] | several | 3.6.3.23, 3.A.1.5.- | (47770__SBML_DOT%SBML_DOT__peg_._1237 or 47770__SBML_DOT%SBML_DOT__peg_._129) or (47770__SBML_DOT%SBML_DOT__peg_._1235 or 47770__SBML_DOT%SBML_DOT__peg_._127) or (47770__SBML_DOT%SBML_DOT__peg_._1238 or 47770__SBML_DOT%SBML_DOT__peg_._128) or (47770__SBML_DOT%SBML_DOT__peg_._1207 or 47770__SBML_DOT%SBML_DOT__peg_._123 or 47770__SBML_DOT%SBML_DOT__peg_._1234 or 47770__SBML_DOT%SBML_DOT__peg_._124 or 47770__SBML_DOT%SBML_DOT__peg_._1439 or 47770__SBML_DOT%SBML_DOT__peg_._1607 or 47770__SBML_DOT%SBML_DOT__peg_._2005 or 47770__SBML_DOT%SBML_DOT__peg_._425) | -
phosphate-transporting ATPase | H2O [cytosol] + ATP [cytosol] + Phosphate [extracellular] ⇌ ADP [cytosol] + 2 Phosphate [cytosol] + H+ [cytosol] | several | 3.6.3.27, 3.A.1.7.-, 7.3.2.1 | (47770__SBML_DOT%SBML_DOT__peg_._279 or 47770__SBML_DOT%SBML_DOT__peg_._280) and 47770__SBML_DOT%SBML_DOT__peg_._276 and 47770__SBML_DOT%SBML_DOT__peg_._277 and 47770__SBML_DOT%SBML_DOT__peg_._278 | -
nonpolar-amino-acid-transporting ATPase | H2O [cytosol] + ATP [cytosol] + L-Methionine [extracellular] → ADP [cytosol] + Phosphate [cytosol] + L-Methionine [cytosol] + H+ [cytosol] | several | 3.6.3.22 | (47770__SBML_DOT%SBML_DOT__peg_._1444 or 47770__SBML_DOT%SBML_DOT__peg_._871) and 47770__SBML_DOT%SBML_DOT__peg_._873 | -
cytochrome oxidase bo3 (ubiquinol-8: 2.5 protons) | 0.5 O2 [cytosol] + 2.5 H+ [cytosol] + Ubiquinol-8 [cytosol] → H2O [cytosol] + 2.5 H+ [extracellular] + Ubiquinone-8 [cytosol] | several | - | 47770__SBML_DOT%SBML_DOT__peg_._1570 and 47770__SBML_DOT%SBML_DOT__peg_._1571 | -
zinc transport via ABC system | H2O [cytosol] + ATP [cytosol] + Zn2+ [extracellular] → ADP [cytosol] + Phosphate [cytosol] + Zn2+ [cytosol] + H+ [cytosol] | several | 3.A.1.15.-, 7.2.2.s | 47770__SBML_DOT%SBML_DOT__peg_._1865 | -
oligopeptide-transporting ATPase | H2O [cytosol] + ATP [cytosol] + ala-L-asp-L [extracellular] → ADP [cytosol] + Phosphate [cytosol] + H+ [cytosol] + ala-L-asp-L [cytosol] | several | 3.6.3.23, 3.A.1.5.- | (47770__SBML_DOT%SBML_DOT__peg_._1237 or 47770__SBML_DOT%SBML_DOT__peg_._129) or (47770__SBML_DOT%SBML_DOT__peg_._1235 or 47770__SBML_DOT%SBML_DOT__peg_._127) or (47770__SBML_DOT%SBML_DOT__peg_._1238 or 47770__SBML_DOT%SBML_DOT__peg_._128) or (47770__SBML_DOT%SBML_DOT__peg_._1207 or 47770__SBML_DOT%SBML_DOT__peg_._123 or 47770__SBML_DOT%SBML_DOT__peg_._1234 or 47770__SBML_DOT%SBML_DOT__peg_._124 or 47770__SBML_DOT%SBML_DOT__peg_._1439 or 47770__SBML_DOT%SBML_DOT__peg_._1607 or 47770__SBML_DOT%SBML_DOT__peg_._2005 or 47770__SBML_DOT%SBML_DOT__peg_._425) | -
Gly-Phe ABC transporters | H2O [cytosol] + ATP [cytosol] + Gly-Phe [extracellular] → ADP [cytosol] + Phosphate [cytosol] + H+ [cytosol] + Gly-Phe [cytosol] | several | 3.A.1.5.- | (47770__SBML_DOT%SBML_DOT__peg_._1237 or 47770__SBML_DOT%SBML_DOT__peg_._129) or (47770__SBML_DOT%SBML_DOT__peg_._1235 or 47770__SBML_DOT%SBML_DOT__peg_._127) or (47770__SBML_DOT%SBML_DOT__peg_._1238 or 47770__SBML_DOT%SBML_DOT__peg_._128) or (47770__SBML_DOT%SBML_DOT__peg_._1207 or 47770__SBML_DOT%SBML_DOT__peg_._123 or 47770__SBML_DOT%SBML_DOT__peg_._1234 or 47770__SBML_DOT%SBML_DOT__peg_._124 or 47770__SBML_DOT%SBML_DOT__peg_._1439 or 47770__SBML_DOT%SBML_DOT__peg_._1607 or 47770__SBML_DOT%SBML_DOT__peg_._2005 or 47770__SBML_DOT%SBML_DOT__peg_._425) | -
D-serine transport via proton symport | H+ [extracellular] + D-Serine [extracellular] ⇌ H+ [cytosol] + D-Serine [cytosol] | several | 2.A.3.1.- | 47770__SBML_DOT%SBML_DOT__peg_._1745 or 47770__SBML_DOT%SBML_DOT__peg_._373 | -
4-aminobutyrate/glutamate antiport | L-Glutamate [extracellular] + GABA [cytosol] ⇌ L-Glutamate [cytosol] + GABA [extracellular] | several | - | 47770__SBML_DOT%SBML_DOT__peg_._1587 | -
SERt2 | L-Serine [extracellular] + H+ [extracellular] ⇌ L-Serine [cytosol] + H+ [cytosol] | several | 2.A.42.-.- | 47770__SBML_DOT%SBML_DOT__peg_._1745 or 47770__SBML_DOT%SBML_DOT__peg_._373 | -
D-methionine transport via ABC system | H2O [cytosol] + ATP [cytosol] + D-Methionine [extracellular] → ADP [cytosol] + Phosphate [cytosol] + H+ [cytosol] + D-Methionine [cytosol] | several | 7.4.2.j | (47770__SBML_DOT%SBML_DOT__peg_._1444 or 47770__SBML_DOT%SBML_DOT__peg_._871) and 47770__SBML_DOT%SBML_DOT__peg_._873 | -
Gly-Cys ABC transporters | H2O [cytosol] + ATP [cytosol] + Gly-Cys [extracellular] → ADP [cytosol] + Phosphate [cytosol] + H+ [cytosol] + Gly-Cys [cytosol] | several | 3.A.1.5.- | (47770__SBML_DOT%SBML_DOT__peg_._1237 or 47770__SBML_DOT%SBML_DOT__peg_._129) or (47770__SBML_DOT%SBML_DOT__peg_._1235 or 47770__SBML_DOT%SBML_DOT__peg_._127) or (47770__SBML_DOT%SBML_DOT__peg_._1238 or 47770__SBML_DOT%SBML_DOT__peg_._128) or (47770__SBML_DOT%SBML_DOT__peg_._1207 or 47770__SBML_DOT%SBML_DOT__peg_._123 or 47770__SBML_DOT%SBML_DOT__peg_._1234 or 47770__SBML_DOT%SBML_DOT__peg_._124 or 47770__SBML_DOT%SBML_DOT__peg_._1439 or 47770__SBML_DOT%SBML_DOT__peg_._1607 or 47770__SBML_DOT%SBML_DOT__peg_._2005 or 47770__SBML_DOT%SBML_DOT__peg_._425) | -
Xanthine ion-coupled transport | H+ [extracellular] + XAN [extracellular] ⇌ H+ [cytosol] + XAN [cytosol] | several | 2.A.40.-.- | 47770__SBML_DOT%SBML_DOT__peg_._160 | -
oligopeptide-transporting ATPase | H2O [cytosol] + ATP [cytosol] + Gly-Gln [extracellular] → ADP [cytosol] + Phosphate [cytosol] + H+ [cytosol] + Gly-Gln [cytosol] | several | 3.6.3.23, 3.A.1.5.- | (47770__SBML_DOT%SBML_DOT__peg_._1237 or 47770__SBML_DOT%SBML_DOT__peg_._129) or (47770__SBML_DOT%SBML_DOT__peg_._1235 or 47770__SBML_DOT%SBML_DOT__peg_._127) or (47770__SBML_DOT%SBML_DOT__peg_._1238 or 47770__SBML_DOT%SBML_DOT__peg_._128) or (47770__SBML_DOT%SBML_DOT__peg_._1207 or 47770__SBML_DOT%SBML_DOT__peg_._123 or 47770__SBML_DOT%SBML_DOT__peg_._1234 or 47770__SBML_DOT%SBML_DOT__peg_._124 or 47770__SBML_DOT%SBML_DOT__peg_._1439 or 47770__SBML_DOT%SBML_DOT__peg_._1607 or 47770__SBML_DOT%SBML_DOT__peg_._2005 or 47770__SBML_DOT%SBML_DOT__peg_._425) | -
riboflavin transport in via proton symport | H+ [extracellular] + Riboflavin [extracellular] ⇌ H+ [cytosol] + Riboflavin [cytosol] | several | - | 47770__SBML_DOT%SBML_DOT__peg_._928 | -
ATP phosphohydrolase (disaccharide-importing) | H2O [cytosol] + ATP [cytosol] + Amylotriose [extracellular] → ADP [cytosol] + Phosphate [cytosol] + H+ [cytosol] + Amylotriose [cytosol] | several | 3.6.3.18 | 47770__SBML_DOT%SBML_DOT__peg_._1797 | -
D-alanine transport via proton symport | H+ [extracellular] + D-Alanine [extracellular] ⇌ H+ [cytosol] + D-Alanine [cytosol] | several | 2.A.3.1.- | (47770__SBML_DOT%SBML_DOT__peg_._1745 or 47770__SBML_DOT%SBML_DOT__peg_._373) or (47770__SBML_DOT%SBML_DOT__peg_._1745 or 47770__SBML_DOT%SBML_DOT__peg_._373) | -
Na+/malate symporter | L-Malate [extracellular] + Na+ [extracellular] ⇌ L-Malate [cytosol] + Na+ [cytosol] | several | - | 47770__SBML_DOT%SBML_DOT__peg_._879 | -
Maltose permease MAL31 | H+ [extracellular] + L-Malate [extracellular] ⇌ H+ [cytosol] + L-Malate [cytosol] | several | 2.A.56.-.- | 47770__SBML_DOT%SBML_DOT__peg_._879 | -
Maltose-ABC transport | H2O [cytosol] + ATP [cytosol] + Maltose [extracellular] → ADP [cytosol] + Phosphate [cytosol] + H+ [cytosol] + Maltose [cytosol] | several | 3.6.3.18, 3.6.3.19, 3.A.1.1.- | 47770__SBML_DOT%SBML_DOT__peg_._1797 | -
Gly-Try ABC transporters | H2O [cytosol] + ATP [cytosol] + Gly-Tyr [extracellular] → ADP [cytosol] + Phosphate [cytosol] + H+ [cytosol] + Gly-Tyr [cytosol] | several | 3.A.1.5.- | (47770__SBML_DOT%SBML_DOT__peg_._1237 or 47770__SBML_DOT%SBML_DOT__peg_._129) or (47770__SBML_DOT%SBML_DOT__peg_._1235 or 47770__SBML_DOT%SBML_DOT__peg_._127) or (47770__SBML_DOT%SBML_DOT__peg_._1238 or 47770__SBML_DOT%SBML_DOT__peg_._128) or (47770__SBML_DOT%SBML_DOT__peg_._1207 or 47770__SBML_DOT%SBML_DOT__peg_._123 or 47770__SBML_DOT%SBML_DOT__peg_._1234 or 47770__SBML_DOT%SBML_DOT__peg_._124 or 47770__SBML_DOT%SBML_DOT__peg_._1439 or 47770__SBML_DOT%SBML_DOT__peg_._1607 or 47770__SBML_DOT%SBML_DOT__peg_._2005 or 47770__SBML_DOT%SBML_DOT__peg_._425) | -
ATP phosphohydrolase (ferric-ion-transporting) | H2O [cytosol] + ATP [cytosol] + fe3 [extracellular] → ADP [cytosol] + Phosphate [cytosol] + H+ [cytosol] + fe3 [cytosol] | several | 3.6.3.30, 7.2.2.e | - | -
Proton sodium antiport | H+ [cytosol] + Na+ [extracellular] ⇌ H+ [extracellular] + Na+ [cytosol] | several | - | 47770__SBML_DOT%SBML_DOT__peg_._1719 or 47770__SBML_DOT%SBML_DOT__peg_._1719 | -
cobalt transport in/out via permease (no H+) | Co2+ [cytosol] ⇌ Co2+ [extracellular] | several | - | 47770__SBML_DOT%SBML_DOT__peg_._2029 | -
L-methionine S-oxide transport via ABC system | H2O [cytosol] + ATP [cytosol] + L-Methionine S-oxide [extracellular] → ADP [cytosol] + Phosphate [cytosol] + H+ [cytosol] + L-Methionine S-oxide [cytosol] | several | - | (47770__SBML_DOT%SBML_DOT__peg_._1444 or 47770__SBML_DOT%SBML_DOT__peg_._871) and 47770__SBML_DOT%SBML_DOT__peg_._873 | -
Transport of a-ketoglutarate, extracellular | 2-Oxoglutarate [extracellular] + H+ [extracellular] ⇌ 2-Oxoglutarate [cytosol] + H+ [cytosol] | several | 2.A.1.6.- | 47770__SBML_DOT%SBML_DOT__peg_._879 | -
Mercury (Hg+2) ABC transporter | H2O [cytosol] + ATP [cytosol] + Hg2+ [cytosol] → ADP [cytosol] + Phosphate [cytosol] + H+ [cytosol] + Hg2+ [extracellular] | several | - | 47770__SBML_DOT%SBML_DOT__peg_._1136 or 47770__SBML_DOT%SBML_DOT__peg_._1674 | -
oligopeptide-transporting ATPase | H2O [cytosol] + ATP [cytosol] + Ala-Leu [extracellular] → ADP [cytosol] + Phosphate [cytosol] + H+ [cytosol] + Ala-Leu [cytosol] | several | 3.6.3.23, 3.A.1.5.- | (47770__SBML_DOT%SBML_DOT__peg_._1237 or 47770__SBML_DOT%SBML_DOT__peg_._129) or (47770__SBML_DOT%SBML_DOT__peg_._1235 or 47770__SBML_DOT%SBML_DOT__peg_._127) or (47770__SBML_DOT%SBML_DOT__peg_._1238 or 47770__SBML_DOT%SBML_DOT__peg_._128) or (47770__SBML_DOT%SBML_DOT__peg_._1207 or 47770__SBML_DOT%SBML_DOT__peg_._123 or 47770__SBML_DOT%SBML_DOT__peg_._1234 or 47770__SBML_DOT%SBML_DOT__peg_._124 or 47770__SBML_DOT%SBML_DOT__peg_._1439 or 47770__SBML_DOT%SBML_DOT__peg_._1607 or 47770__SBML_DOT%SBML_DOT__peg_._2005 or 47770__SBML_DOT%SBML_DOT__peg_._425) | -
oligopeptide-transporting ATPase | H2O [cytosol] + ATP [cytosol] + gly-asp-L [extracellular] → ADP [cytosol] + Phosphate [cytosol] + H+ [cytosol] + gly-asp-L [cytosol] | several | 3.6.3.23 | (47770__SBML_DOT%SBML_DOT__peg_._1237 or 47770__SBML_DOT%SBML_DOT__peg_._129) or (47770__SBML_DOT%SBML_DOT__peg_._1235 or 47770__SBML_DOT%SBML_DOT__peg_._127) or (47770__SBML_DOT%SBML_DOT__peg_._1238 or 47770__SBML_DOT%SBML_DOT__peg_._128) or (47770__SBML_DOT%SBML_DOT__peg_._1207 or 47770__SBML_DOT%SBML_DOT__peg_._123 or 47770__SBML_DOT%SBML_DOT__peg_._1234 or 47770__SBML_DOT%SBML_DOT__peg_._124 or 47770__SBML_DOT%SBML_DOT__peg_._1439 or 47770__SBML_DOT%SBML_DOT__peg_._1607 or 47770__SBML_DOT%SBML_DOT__peg_._2005 or 47770__SBML_DOT%SBML_DOT__peg_._425) | -
cytochrome oxidase bd (menaquinol-8: 2 protons) | 0.5 O2 [cytosol] + 2 H+ [cytosol] + Menaquinol 8 [cytosol] → H2O [cytosol] + 2 H+ [extracellular] + Menaquinone 8 [cytosol] | several | - | 47770__SBML_DOT%SBML_DOT__peg_._1571 or 47770__SBML_DOT%SBML_DOT__peg_._1570 | -
Hypoxanthine ion-coupled transport | H+ [extracellular] + HYXN [extracellular] ⇌ H+ [cytosol] + HYXN [cytosol] | several | - | 47770__SBML_DOT%SBML_DOT__peg_._1690 or 47770__SBML_DOT%SBML_DOT__peg_._1699 | -
Dipeptide transport via ABC system (gly-pro-L) | H2O [cytosol] + ATP [cytosol] + gly-pro-L [extracellular] → ADP [cytosol] + Phosphate [cytosol] + H+ [cytosol] + gly-pro-L [cytosol] | several | 3.A.1.5.- | (47770__SBML_DOT%SBML_DOT__peg_._1237 or 47770__SBML_DOT%SBML_DOT__peg_._129) or (47770__SBML_DOT%SBML_DOT__peg_._1235 or 47770__SBML_DOT%SBML_DOT__peg_._127) or (47770__SBML_DOT%SBML_DOT__peg_._1238 or 47770__SBML_DOT%SBML_DOT__peg_._128) or (47770__SBML_DOT%SBML_DOT__peg_._1207 or 47770__SBML_DOT%SBML_DOT__peg_._123 or 47770__SBML_DOT%SBML_DOT__peg_._1234 or 47770__SBML_DOT%SBML_DOT__peg_._124 or 47770__SBML_DOT%SBML_DOT__peg_._1439 or 47770__SBML_DOT%SBML_DOT__peg_._1607 or 47770__SBML_DOT%SBML_DOT__peg_._2005 or 47770__SBML_DOT%SBML_DOT__peg_._425) | -
maltohexaose transport via ABC system | H2O [cytosol] + ATP [cytosol] + Maltohexaose [extracellular] → ADP [cytosol] + Phosphate [cytosol] + H+ [cytosol] + Maltohexaose [cytosol] | several | - | 47770__SBML_DOT%SBML_DOT__peg_._1797 | -
Gly-Leu ABC transporters | H2O [cytosol] + ATP [cytosol] + Gly-Leu [extracellular] → ADP [cytosol] + Phosphate [cytosol] + H+ [cytosol] + Gly-Leu [cytosol] | several | 3.A.1.5.- | (47770__SBML_DOT%SBML_DOT__peg_._1237 or 47770__SBML_DOT%SBML_DOT__peg_._129) or (47770__SBML_DOT%SBML_DOT__peg_._1235 or 47770__SBML_DOT%SBML_DOT__peg_._127) or (47770__SBML_DOT%SBML_DOT__peg_._1238 or 47770__SBML_DOT%SBML_DOT__peg_._128) or (47770__SBML_DOT%SBML_DOT__peg_._1207 or 47770__SBML_DOT%SBML_DOT__peg_._123 or 47770__SBML_DOT%SBML_DOT__peg_._1234 or 47770__SBML_DOT%SBML_DOT__peg_._124 or 47770__SBML_DOT%SBML_DOT__peg_._1439 or 47770__SBML_DOT%SBML_DOT__peg_._1607 or 47770__SBML_DOT%SBML_DOT__peg_._2005 or 47770__SBML_DOT%SBML_DOT__peg_._425) | -
O2 transport via diffusion | O2 [extracellular] ⇌ O2 [cytosol] | several | - | - | -
Dipeptide transport via ABC system (gly-glu) | H2O [cytosol] + ATP [cytosol] + gly-glu-L [extracellular] → ADP [cytosol] + Phosphate [cytosol] + H+ [cytosol] + gly-glu-L [cytosol] | several | - | (47770__SBML_DOT%SBML_DOT__peg_._1237 or 47770__SBML_DOT%SBML_DOT__peg_._129) or (47770__SBML_DOT%SBML_DOT__peg_._1235 or 47770__SBML_DOT%SBML_DOT__peg_._127) or (47770__SBML_DOT%SBML_DOT__peg_._1238 or 47770__SBML_DOT%SBML_DOT__peg_._128) or (47770__SBML_DOT%SBML_DOT__peg_._1207 or 47770__SBML_DOT%SBML_DOT__peg_._123 or 47770__SBML_DOT%SBML_DOT__peg_._1234 or 47770__SBML_DOT%SBML_DOT__peg_._124 or 47770__SBML_DOT%SBML_DOT__peg_._1439 or 47770__SBML_DOT%SBML_DOT__peg_._1607 or 47770__SBML_DOT%SBML_DOT__peg_._2005 or 47770__SBML_DOT%SBML_DOT__peg_._425) | -
oligopeptide-transporting ATPase | H2O [cytosol] + ATP [cytosol] + Ala-Gln [extracellular] → ADP [cytosol] + Phosphate [cytosol] + H+ [cytosol] + Ala-Gln [cytosol] | several | 3.6.3.23, 3.A.1.5.- | (47770__SBML_DOT%SBML_DOT__peg_._1237 or 47770__SBML_DOT%SBML_DOT__peg_._129) or (47770__SBML_DOT%SBML_DOT__peg_._1235 or 47770__SBML_DOT%SBML_DOT__peg_._127) or (47770__SBML_DOT%SBML_DOT__peg_._1238 or 47770__SBML_DOT%SBML_DOT__peg_._128) or (47770__SBML_DOT%SBML_DOT__peg_._1207 or 47770__SBML_DOT%SBML_DOT__peg_._123 or 47770__SBML_DOT%SBML_DOT__peg_._1234 or 47770__SBML_DOT%SBML_DOT__peg_._124 or 47770__SBML_DOT%SBML_DOT__peg_._1439 or 47770__SBML_DOT%SBML_DOT__peg_._1607 or 47770__SBML_DOT%SBML_DOT__peg_._2005 or 47770__SBML_DOT%SBML_DOT__peg_._425) | -
Uracil permease | H+ [extracellular] + Uracil [extracellular] ⇌ H+ [cytosol] + Uracil [cytosol] | several | 2.A.40.-.- | 47770__SBML_DOT%SBML_DOT__peg_._470 | -
ATP phosphohydrolase (polar-amino-acid-importing) | H2O [cytosol] + ATP [cytosol] + L-Glutamine [extracellular] → ADP [cytosol] + Phosphate [cytosol] + L-Glutamine [cytosol] + H+ [cytosol] | several | 3.6.3.21, 7.4.2.1 | 47770__SBML_DOT%SBML_DOT__peg_._490 | -
Dipeptide transport via ABC system (met-ala) | H2O [cytosol] + ATP [cytosol] + met-L-ala-L [extracellular] → ADP [cytosol] + Phosphate [cytosol] + H+ [cytosol] + met-L-ala-L [cytosol] | several | 3.A.1.5.- | (47770__SBML_DOT%SBML_DOT__peg_._1237 or 47770__SBML_DOT%SBML_DOT__peg_._129) or (47770__SBML_DOT%SBML_DOT__peg_._1235 or 47770__SBML_DOT%SBML_DOT__peg_._127) or (47770__SBML_DOT%SBML_DOT__peg_._1238 or 47770__SBML_DOT%SBML_DOT__peg_._128) or (47770__SBML_DOT%SBML_DOT__peg_._1207 or 47770__SBML_DOT%SBML_DOT__peg_._123 or 47770__SBML_DOT%SBML_DOT__peg_._1234 or 47770__SBML_DOT%SBML_DOT__peg_._124 or 47770__SBML_DOT%SBML_DOT__peg_._1439 or 47770__SBML_DOT%SBML_DOT__peg_._1607 or 47770__SBML_DOT%SBML_DOT__peg_._2005 or 47770__SBML_DOT%SBML_DOT__peg_._425) | -
Dipeptide transport via ABC system (gly-asn) | H2O [cytosol] + ATP [cytosol] + gly-asn-L [extracellular] → ADP [cytosol] + Phosphate [cytosol] + H+ [cytosol] + gly-asn-L [cytosol] | several | 3.A.1.5.- | (47770__SBML_DOT%SBML_DOT__peg_._1237 or 47770__SBML_DOT%SBML_DOT__peg_._129) or (47770__SBML_DOT%SBML_DOT__peg_._1235 or 47770__SBML_DOT%SBML_DOT__peg_._127) or (47770__SBML_DOT%SBML_DOT__peg_._1238 or 47770__SBML_DOT%SBML_DOT__peg_._128) or (47770__SBML_DOT%SBML_DOT__peg_._1207 or 47770__SBML_DOT%SBML_DOT__peg_._123 or 47770__SBML_DOT%SBML_DOT__peg_._1234 or 47770__SBML_DOT%SBML_DOT__peg_._124 or 47770__SBML_DOT%SBML_DOT__peg_._1439 or 47770__SBML_DOT%SBML_DOT__peg_._1607 or 47770__SBML_DOT%SBML_DOT__peg_._2005 or 47770__SBML_DOT%SBML_DOT__peg_._425) | -
Potassium uptake | K+ [extracellular] ⇌ K+ [cytosol] | several | 1.A.1.-.- | 47770__SBML_DOT%SBML_DOT__peg_._347 | -
oligopeptide-transporting ATPase | H2O [cytosol] + ATP [cytosol] + Ala-His [extracellular] → ADP [cytosol] + Phosphate [cytosol] + H+ [cytosol] + Ala-His [cytosol] | several | 3.6.3.23, 3.A.1.5.- | (47770__SBML_DOT%SBML_DOT__peg_._1237 or 47770__SBML_DOT%SBML_DOT__peg_._129) or (47770__SBML_DOT%SBML_DOT__peg_._1235 or 47770__SBML_DOT%SBML_DOT__peg_._127) or (47770__SBML_DOT%SBML_DOT__peg_._1238 or 47770__SBML_DOT%SBML_DOT__peg_._128) or (47770__SBML_DOT%SBML_DOT__peg_._1207 or 47770__SBML_DOT%SBML_DOT__peg_._123 or 47770__SBML_DOT%SBML_DOT__peg_._1234 or 47770__SBML_DOT%SBML_DOT__peg_._124 or 47770__SBML_DOT%SBML_DOT__peg_._1439 or 47770__SBML_DOT%SBML_DOT__peg_._1607 or 47770__SBML_DOT%SBML_DOT__peg_._2005 or 47770__SBML_DOT%SBML_DOT__peg_._425) | -
thiamine transport via ABC system | H2O [cytosol] + ATP [cytosol] + Thiamin [extracellular] → ADP [cytosol] + Phosphate [cytosol] + H+ [cytosol] + Thiamin [cytosol] | several | 7.6.2.p | 47770__SBML_DOT%SBML_DOT__peg_._19 and 47770__SBML_DOT%SBML_DOT__peg_._20 | -
CO2 transporter via diffusion | CO2 [extracellular] ⇌ CO2 [cytosol] | several | - | - | -
Branched chain amino acid:H+ symporter (Isoleucine) | H+ [extracellular] + L-Isoleucine [extracellular] → H+ [cytosol] + L-Isoleucine [cytosol] | several | - | - | -
manganese transport in via proton symport | Mn2+ [extracellular] + H+ [extracellular] → Mn2+ [cytosol] + H+ [cytosol] | several | 2.A.55.-.- | - | -
Heme transport via ABC system | H2O [cytosol] + ATP [cytosol] + Heme [extracellular] → ADP [cytosol] + Phosphate [cytosol] + Heme [cytosol] + H+ [cytosol] | several | - | - | -
NADH dehydrogenase (demethylmenaquinone-8 & 2.8 protons) | NAD [cytosol] + 2.8 H+ [extracellular] + 2-Demethylmenaquinol 8 [cytosol] → NADH [cytosol] + 3.8 H+ [cytosol] + 2-Demethylmenaquinone 8 [cytosol] | several | 1.6.5.3 | - | -
L-valine transport in via proton symport | H+ [extracellular] + L-Valine [extracellular] → H+ [cytosol] + L-Valine [cytosol] | several | - | - | -
ARGt2 | L-Arginine [extracellular] + H+ [extracellular] → L-Arginine [cytosol] + H+ [cytosol] | several | - | - | -
Menaquinone transport | Menaquinone 7 [extracellular] → Menaquinone 7 [cytosol] | several | - | - | -
L-tryptophan transport in via proton symport | L-Tryptophan [extracellular] + H+ [extracellular] → L-Tryptophan [cytosol] + H+ [cytosol] | several | 2.A.3.1.- | - | -
calcium transport in/out via proton antiporter | Ca2+ [extracellular] + H+ [cytosol] → Ca2+ [cytosol] + H+ [extracellular] | several | 2.A.19.-.- | - | -
folate transport via proton simport | H+ [extracellular] + Folate [extracellular] → H+ [cytosol] + Folate [cytosol] | several | - | - | -
chlorideion transport out via diffusion | Cl- [extracellular] → Cl- [cytosol] | several | - | - | -
Guanosine ion-coupled transport | H+ [extracellular] + Guanosine [extracellular] → H+ [cytosol] + Guanosine [cytosol] | several | - | - | -
CoA transporter | CoA [extracellular] → CoA [cytosol] | several | - | - | -
sulfate transport in via proton symport | Sulfate [extracellular] + H+ [extracellular] → Sulfate [cytosol] + H+ [cytosol] | several | 2.A.53.-.- | - | -
NADP transporter | NADP [extracellular] → NADP [cytosol] | several | - | - | -
Transport of putrescine, extracellular | H+ [extracellular] + Putrescine [extracellular] → H+ [cytosol] + Putrescine [cytosol] | several | - | - | -
Dephospho-CoA transporter | 2 H+ [extracellular] + Dephospho-CoA [extracellular] → 2 H+ [cytosol] + Dephospho-CoA [cytosol] | several | - | - | -
L-lysine reversible transport via proton symport | L-Lysine [extracellular] + H+ [extracellular] → L-Lysine [cytosol] + H+ [cytosol] | several | - | - | -
M-diaminopimelic acid ABC transport | H2O [cytosol] + ATP [cytosol] + meso-2,6-Diaminopimelate [extracellular] → ADP [cytosol] + Phosphate [cytosol] + H+ [cytosol] + meso-2,6-Diaminopimelate [cytosol] | several | 7.4.2.- | - | -
spermidine transport via ABC system | H2O [cytosol] + ATP [cytosol] + Spermidine [extracellular] → ADP [cytosol] + Phosphate [cytosol] + H+ [cytosol] + Spermidine [cytosol] | several | 3.6.3.31 | - | -
Octadecanoate transport via proton symport | H+ [extracellular] + ocdca [extracellular] → H+ [cytosol] + ocdca [cytosol] | several | - | - | -
Cobinamide transport via ABC system | H2O [cytosol] + ATP [cytosol] + Cobinamide [extracellular] → ADP [cytosol] + Phosphate [cytosol] + H+ [cytosol] + Cobinamide [cytosol] | several | 7.6.2.g | - | -
Copper transport via ABC system | H2O [cytosol] + ATP [cytosol] + Cu2+ [extracellular] → ADP [cytosol] + Phosphate [cytosol] + Cu2+ [cytosol] + H+ [cytosol] | several | - | 47770__SBML_DOT%SBML_DOT__peg_._1136 or 47770__SBML_DOT%SBML_DOT__peg_._1674 | -
Copper-transporting ATPase | H2O [cytosol] + ATP [cytosol] + Cu2+ [cytosol] → ADP [cytosol] + Phosphate [cytosol] + Cu2+ [extracellular] + H+ [cytosol] | several | 3.6.3.-, 3.6.3.4, 3.A.3.-.- | 47770__SBML_DOT%SBML_DOT__peg_._1136 or 47770__SBML_DOT%SBML_DOT__peg_._1674 | -
Mg2+-importing ATPase | H2O [cytosol] + ATP [cytosol] + Mg [extracellular] → ADP [cytosol] + Phosphate [cytosol] + H+ [cytosol] + Mg [cytosol] | several | 3.6.3.2, 7.2.2.m | - | -
magnesium transport in/out via permease (no H+) | Mg [cytosol] ⇌ Mg [extracellular] | several | 1.A.35.-.- | 47770__SBML_DOT%SBML_DOT__peg_._2029 | -

Genes: 47770__SBML_DOT%SBML_DOT__peg_._1571, 47770__SBML_DOT%SBML_DOT__peg_._1444, 47770__SBML_DOT%SBML_DOT__peg_._871, 47770__SBML_DOT%SBML_DOT__peg_._873, 47770__SBML_DOT%SBML_DOT__peg_._1136, 47770__SBML_DOT%SBML_DOT__peg_._1674, 47770__SBML_DOT%SBML_DOT__peg_._1745, 47770__SBML_DOT%SBML_DOT__peg_._373, 47770__SBML_DOT%SBML_DOT__peg_._1237, 47770__SBML_DOT%SBML_DOT__peg_._129, 47770__SBML_DOT%SBML_DOT__peg_._1235, 47770__SBML_DOT%SBML_DOT__peg_._127, 47770__SBML_DOT%SBML_DOT__peg_._1238, 47770__SBML_DOT%SBML_DOT__peg_._128, 47770__SBML_DOT%SBML_DOT__peg_._1207, 47770__SBML_DOT%SBML_DOT__peg_._123, 47770__SBML_DOT%SBML_DOT__peg_._1234, 47770__SBML_DOT%SBML_DOT__peg_._124, 47770__SBML_DOT%SBML_DOT__peg_._1439, 47770__SBML_DOT%SBML_DOT__peg_._1607, 47770__SBML_DOT%SBML_DOT__peg_._2005, 47770__SBML_DOT%SBML_DOT__peg_._425, 47770__SBML_DOT%SBML_DOT__peg_._550, 47770__SBML_DOT%SBML_DOT__peg_._628, 47770__SBML_DOT%SBML_DOT__peg_._1862, 47770__SBML_DOT%SBML_DOT__peg_._2024, 47770__SBML_DOT%SBML_DOT__peg_._2026, 47770__SBML_DOT%SBML_DOT__peg_._279, 47770__SBML_DOT%SBML_DOT__peg_._280, 47770__SBML_DOT%SBML_DOT__peg_._276, 47770__SBML_DOT%SBML_DOT__peg_._277, 47770__SBML_DOT%SBML_DOT__peg_._278, 47770__SBML_DOT%SBML_DOT__peg_._1570, 47770__SBML_DOT%SBML_DOT__peg_._1865, 47770__SBML_DOT%SBML_DOT__peg_._321, 47770__SBML_DOT%SBML_DOT__peg_._1587, 47770__SBML_DOT%SBML_DOT__peg_._160, 47770__SBML_DOT%SBML_DOT__peg_._928, 47770__SBML_DOT%SBML_DOT__peg_._1797, 47770__SBML_DOT%SBML_DOT__peg_._879, 47770__SBML_DOT%SBML_DOT__peg_._369, 47770__SBML_DOT%SBML_DOT__peg_._380, 47770__SBML_DOT%SBML_DOT__peg_._367, 47770__SBML_DOT%SBML_DOT__peg_._378, 47770__SBML_DOT%SBML_DOT__peg_._368, 47770__SBML_DOT%SBML_DOT__peg_._379, 47770__SBML_DOT%SBML_DOT__peg_._1719, 47770__SBML_DOT%SBML_DOT__peg_._2029, 47770__SBML_DOT%SBML_DOT__peg_._1690, 47770__SBML_DOT%SBML_DOT__peg_._1699, 47770__SBML_DOT%SBML_DOT__peg_._470, 47770__SBML_DOT%SBML_DOT__peg_._490, 47770__SBML_DOT%SBML_DOT__peg_._347, 47770__SBML_DOT%SBML_DOT__peg_._19, 47770__SBML_DOT%SBML_DOT__peg_._20, 47770__SBML_DOT%SBML_DOT__peg_._1340, 47770__SBML_DOT%SBML_DOT__peg_._1345, 47770__SBML_DOT%SBML_DOT__peg_._1403, 47770__SBML_DOT%SBML_DOT__peg_._406, 47770__SBML_DOT%SBML_DOT__peg_._407, 47770__SBML_DOT%SBML_DOT__peg_._527, 47770__SBML_DOT%SBML_DOT__peg_._709, 47770__SBML_DOT%SBML_DOT__peg_._800, 47770__SBML_DOT%SBML_DOT__peg_._804, 47770__SBML_DOT%SBML_DOT__peg_._1343, 47770__SBML_DOT%SBML_DOT__peg_._797